Cardiolipin Biosynthesis CL(14:0/a-17:0/i-17:0/19:0) (SMP0202831, PW204524)

Organism: Homo sapiens
Category: Metabolite Pathway / Metabolic

Reactions among these elements:
1. Dihydroxyacetone phosphate + NADH => Glycerol 3-phosphate + NAD; catalysed by Glycerol-3-phosphate dehydrogenase [NAD(+)], cytoplasmic (GPD1)
2. Tetradecanoyl-CoA  + Glycerol 3-phosphate => Coenzyme A + LysoPA(14:0/0:0); catalysed by Glycerol-3-phosphate acyltransferase (GPAM), glycerol-3-phosphate acyltransferase

Proteins:
Glycerol-3-phosphate dehydrogenase [NAD(+)], cytoplasmic (GPD1, P21695); 1-Acyl-sn-glycerol-3-phosphate acyltransferase epsilon (AGPAT5, Q9NUQ2); Phosphatidate cytidylyltransferase 2 (CDS2, O95674); CDP-diacylglycerol--glycerol-3-phosphate 3-phosphatidyltransferase, mitochondrial (PGS1, Q32NB8); Phosphatidylglycerophosphatase and protein-tyrosine phosphatase 1 (PTPMT1, Q8WUK0); Glycerol-3-phosphate acyltransferase

Genes in the diagram:
GPAM

Metabolites:
Anteisoheptadecanoyl-CoA; Coenzyme A; Cytidine monophosphate; Cytidine triphosphate; Dihydroxyacetone phosphate; Glycerol 3-phosphate; Hydrogen Ion; LysoPA(14:0/0:0); NAD; NADH; PG(16:0/16:0); Phosphate; Pyrophosphate; Tetradecanoyl-CoA ; Water

Summary:
Cardiolipin (CL) is an important component of the inner mitochondrial membrane where it constitutes about 20% of the total lipid composition. It is essential for the optimal function of numerous enzymes that are involved in mitochondrial energy metabolism (Wikipedia). Cardiolipin biosynthesis occurs mainly in the mitochondria, but there also exists an alternative synthesis route for CDP-diacylglycerol that takes place in the endoplasmic reticulum. This second route may supplement this pathway. All membrane-localized enzymes are coloured dark green in the image. First, dihydroxyacetone phosphate (or glycerone phosphate) from glycolysis is used by the cytosolic enzyme glycerol-3-phosphate dehydrogenase [NAD(+)] to synthesize sn-glycerol 3-phosphate. Second, the mitochondrial outer membrane enzyme glycerol-3-phosphate acyltransferase esterifies an acyl-group to the sn-1 position of sn-glycerol 3-phosphate to form 1-acyl-sn-glycerol 3-phosphate (lysophosphatidic acid or LPA). Third, the enzyme 1-acyl-sn-glycerol-3-phosphate acyltransferase converts LPA into phosphatidic acid (PA or 1,2-diacyl-sn-glycerol 3-phosphate) by esterifying an acyl-group to the sn-2 position of the glycerol backbone. PA is then transferred to the inner mitochondrial membrane to continue cardiolipin synthesis. Fourth, magnesium-dependent phosphatidate cytidylyltransferase catalyzes the conversion of PA into CDP-diacylglycerol. Fifth, CDP-diacylglycerol--glycerol-3-phosphate 3-phosphatidyltransferase synthesizes phosphatidylglycerophosphate (PGP). Sixth, phosphatidylglycerophosphatase and protein-tyrosine phosphatase dephosphorylates PGP to form phosphatidylglycerol (PG). Last, cardiolipin synthase catalyzes the synthesis of cardiolipin by transferring a phosphatidyl group from a second CDP-diacylglycerol to PG. It requires a divalent metal cation cofactor.

References:
PMID 16678169, PMID 21173190, PMID 22409430, PMID 18238778, PMID 16460752, PMID 24549054, PMID 7772607, PMID 14702039, PMID 17974005